One subsystem of 374931.10 (emmamglass/PATHGENN), a genome-scale metabolic model of Haemophilus influenzae PittGG: 3 reactions and 1 gene.
The model file names no subsystems; reactions are grouped by the subsystem or pathway that their identifiers have in BiGG, VMH, KEGG or MetaCyc, so a group may be only a fragment of its pathway.
Identifiers like tas:TASI_0945 are KEGG genes, often of other species, which seem to stand in for this genome's matching genes.

- Trinitrotoluene + 2 NADPH + 2 H+ <-> 4-Hydroxylamino-2,6-dinitrotoluene + H2O + 2 NADP in the cytosol. rxn07804 (EC 1.-.-.-), encoded by tas:TASI_0945.
- 2 NADH + 2 H+ + Trinitrotoluene <-> H2O + 2 NAD + 4-Hydroxylamino-2,6-dinitrotoluene in the cytosol. rxn07807 (EC 1.-.-.-), encoded by tas:TASI_0945.
- 2 NADH + 2 H+ + Trinitrotoluene <-> 2-Hydroxylamino-4,6-dinitrotoluene + H2O + 2 NAD in the cytosol. rxn07832 (EC 1.-.-.-), encoded by tas:TASI_0945.

Subsystem: Nitrotoluene degradation